Pathway: Lipoic acid metabolism - Verrucosispora sp. TAA-831
KEGG pathway vet00785
Organism: Verrucosispora sp. TAA-831 (Prokaryotes > Bacteria > Actinomycetota > Micromonospora)
Derived from the reference map by orthology, which does not show that the pathway is active here.
Only part of this genome's gene assignments is listed here.
Class: Metabolism > Metabolism of cofactors and vitamins

Lipoic acid biosynthesis, plants and bacteria, octanoyl-ACP => dihydrolipoyl-E2/H (module M00881, complete in this genome):
1. Octanoyl-[acp] => [Lipoyl-carrier protein E2]-N6-octanoyl-L-lysine. Octanoyl-[acp] + Lipoyl-carrier protein E2 <=> [Lipoyl-carrier protein E2]-N6-octanoyl-L-lysine + Acyl-carrier protein (R12427, EC 2.3.1.181). Catalysed by lipoyl(octanoyl) transferase: lipB (ACQVFL_22785).
2. [Lipoyl-carrier protein E2]-N6-octanoyl-L-lysine => Enzyme N6-(dihydrolipoyl)lysine. [Lipoyl-carrier protein E2]-N6-octanoyl-L-lysine + [Fe-S] cluster scaffold protein carrying a [4Fe-4S]2+ cluster + 2 S-Adenosyl-L-methionine + 2 Reduced [2Fe-2S] ferredoxin + 8 H+ <=> Enzyme N6-(dihydrolipoyl)lysine + [Fe-S] cluster scaffold protein + 2 Hydrogen sulfide + 4 Fe2+ + 2 L-Methionine + 2 5'-Deoxyadenosine + 2 Oxidized [2Fe-2S] ferredoxin (R12423, EC 2.8.1.8). Catalysed by lipoyl synthase: lipA (ACQVFL_22815).
3. From the substrate of step 1: Octanoyl-[acp] => [Glycine cleavage system H]-N6-octanoyl-L-lysine. Octanoyl-[acp] + Glycine cleavage system H <=> [Glycine cleavage system H]-N6-octanoyl-L-lysine + Acyl-carrier protein (R12428, EC 2.3.1.181). Catalysed by lipoyl(octanoyl) transferase: lipB.
4. [Glycine cleavage system H]-N6-octanoyl-L-lysine => Dihydrolipoylprotein. [Glycine cleavage system H]-N6-octanoyl-L-lysine + [Fe-S] cluster scaffold protein carrying a [4Fe-4S]2+ cluster + 2 S-Adenosyl-L-methionine + 2 Reduced [2Fe-2S] ferredoxin + 8 H+ <=> Dihydrolipoylprotein + [Fe-S] cluster scaffold protein + 2 Hydrogen sulfide + 4 Fe2+ + 2 L-Methionine + 2 5'-Deoxyadenosine + 2 Oxidized [2Fe-2S] ferredoxin (R12424, EC 2.8.1.8). Catalysed by lipoyl synthase: lipA.

Glycine cleavage system (module M00621, complete in this genome):
1. Glycine + Lipoylprotein <=> [Protein]-S8-aminomethyldihydrolipoyllysine + CO2 (R03425, EC 1.4.4.2). Catalysed by glycine cleavage system P protein (glycine dehydrogenase): gcvP (ACQVFL_15015).
2. [Protein]-S8-aminomethyldihydrolipoyllysine + Tetrahydrofolate <=> Dihydrolipoylprotein + 5,10-Methylenetetrahydrofolate + Ammonia (R04125, EC 2.1.2.10). Catalysed by glycine cleavage system T protein (aminomethyltransferase): gcvT (ACQVFL_22735).
3. Dihydrolipoylprotein <=> Lipoylprotein. Dihydrolipoylprotein + NAD+ <=> Lipoylprotein + NADH + H+ (R03815, EC 1.8.1.4). Catalysed by dihydrolipoyl dehydrogenase: lpdA (ACQVFL_22750).
4. From the substrate of step 2: Glycine + Tetrahydrofolate => Ammonia + 5,10-Methylenetetrahydrofolate. Glycine + Tetrahydrofolate + NAD+ <=> 5,10-Methylenetetrahydrofolate + Ammonia + CO2 + NADH + H+ (R01221, EC 1.4.1.27). Catalysed by glycine cleavage system P protein (glycine dehydrogenase): gcvP; dihydrolipoyl dehydrogenase: lpdA; glycine cleavage system T protein (aminomethyltransferase): gcvT; glycine cleavage system H protein: gcvH (ACQVFL_14965).

Further reactions:
* [Dihydrolipoyllysine-residue acetyltransferase] S-acetyldihydrolipoyllysine => Acetyl-CoA + Enzyme N6-(dihydrolipoyl)lysine. Acetyl-CoA + Enzyme N6-(dihydrolipoyl)lysine <=> CoA + [Dihydrolipoyllysine-residue acetyltransferase] S-acetyldihydrolipoyllysine (R02569, EC 2.3.1.12). Catalysed by pyruvate dehydrogenase E2 component (dihydrolipoyllysine-residue acetyltransferase): sucB (ACQVFL_22755).
* Enzyme N6-(dihydrolipoyl)lysine <=> Enzyme N6-(lipoyl)lysine. Enzyme N6-(dihydrolipoyl)lysine + NAD+ <=> Enzyme N6-(lipoyl)lysine + NADH + H+ (R07618, EC 1.8.1.4). Catalysed by dihydrolipoyl dehydrogenase: lpdA.
* 2-Oxoglutarate + Thiamin diphosphate => 3-Carboxy-1-hydroxypropyl-ThPP. 2-Oxoglutarate + Thiamin diphosphate <=> 3-Carboxy-1-hydroxypropyl-ThPP + CO2 (R00621, EC 1.2.4.2). Catalysed by multifunctional 2-oxoglutarate metabolism enzyme: ACQVFL_25250.
* 3-Carboxy-1-hydroxypropyl-ThPP + Enzyme N6-(lipoyl)lysine <=> [Dihydrolipoyllysine-residue succinyltransferase] S-succinyldihydrolipoyllysine + Thiamin diphosphate (R03316, EC 1.2.4.2). Catalysed by multifunctional 2-oxoglutarate metabolism enzyme: ACQVFL_25250.
* Links Thiamin diphosphate + 3-Methyl-2-oxobutanoic acid and 2-Methyl-1-hydroxypropyl-ThPP. 3-Methyl-2-oxobutanoic acid + Thiamin diphosphate <=> 2-Methyl-1-hydroxypropyl-ThPP + CO2 (R07599, EC 1.2.4.4). Catalysed by 2-oxoisovalerate dehydrogenase E1 component subunit alpha: pdhA (ACQVFL_11660), pdhA (ACQVFL_30905).
* Links 2-Methyl-1-hydroxypropyl-ThPP + Enzyme N6-(lipoyl)lysine and Thiamin diphosphate + [Dihydrolipoyllysine-residue (2-methylpropanoyl)transferase] S-(2-methylpropanoyl)dihydrolipoyllysine. 2-Methyl-1-hydroxypropyl-ThPP + Enzyme N6-(lipoyl)lysine <=> [Dihydrolipoyllysine-residue (2-methylpropanoyl)transferase] S-(2-methylpropanoyl)dihydrolipoyllysine + Thiamin diphosphate (R07600, EC 1.2.4.4). Catalysed by 2-oxoisovalerate dehydrogenase E1 component subunit alpha: pdhA.
* Links Thiamin diphosphate + 4-Methyl-2-oxopentanoate and 3-Methyl-1-hydroxybutyl-ThPP. 4-Methyl-2-oxopentanoate + Thiamin diphosphate <=> 3-Methyl-1-hydroxybutyl-ThPP + CO2 (R07601, EC 1.2.4.4). Catalysed by 2-oxoisovalerate dehydrogenase E1 component subunit alpha: pdhA.
* Links 3-Methyl-1-hydroxybutyl-ThPP + Enzyme N6-(lipoyl)lysine and Thiamin diphosphate + [Dihydrolipoyllysine-residue (2-methylpropanoyl)transferase] S-(3-methylbutanoyl)dihydrolipoyllysine. 3-Methyl-1-hydroxybutyl-ThPP + Enzyme N6-(lipoyl)lysine <=> [Dihydrolipoyllysine-residue (2-methylpropanoyl)transferase] S-(3-methylbutanoyl)dihydrolipoyllysine + Thiamin diphosphate (R07602, EC 1.2.4.4). Catalysed by 2-oxoisovalerate dehydrogenase E1 component subunit alpha: pdhA.
* Links Thiamin diphosphate + (S)-3-Methyl-2-oxopentanoic acid and 2-Methyl-1-hydroxybutyl-ThPP. (S)-3-Methyl-2-oxopentanoic acid + Thiamin diphosphate <=> 2-Methyl-1-hydroxybutyl-ThPP + CO2 (R07603, EC 1.2.4.4). Catalysed by 2-oxoisovalerate dehydrogenase E1 component subunit alpha: pdhA.
* Links 2-Methyl-1-hydroxybutyl-ThPP + Enzyme N6-(lipoyl)lysine and Thiamin diphosphate + [Dihydrolipoyllysine-residue (2-methylpropanoyl)transferase] S-(2-methylbutanoyl)dihydrolipoyllysine. 2-Methyl-1-hydroxybutyl-ThPP + Enzyme N6-(lipoyl)lysine <=> [Dihydrolipoyllysine-residue (2-methylpropanoyl)transferase] S-(2-methylbutanoyl)dihydrolipoyllysine + Thiamin diphosphate (R07604, EC 1.2.4.4). Catalysed by 2-oxoisovalerate dehydrogenase E1 component subunit alpha: pdhA.
* [Dihydrolipoyllysine-residue succinyltransferase] S-succinyldihydrolipoyllysine => Succinyl-CoA + Enzyme N6-(dihydrolipoyl)lysine. Succinyl-CoA + Enzyme N6-(dihydrolipoyl)lysine <=> CoA + [Dihydrolipoyllysine-residue succinyltransferase] S-succinyldihydrolipoyllysine (R02570, EC 2.3.1.61). Catalysed by multifunctional 2-oxoglutarate metabolism enzyme: ACQVFL_25250.

Modules complete in this genome:
* Glycine cleavage system (M00621)
* Lipoic acid biosynthesis, plants and bacteria, octanoyl-ACP => dihydrolipoyl-E2/H (M00881)
